A KEGG organism pathway
Organism: Campylobacter lari subsp. concheus LMG 11760 (Prokaryotes > Bacteria > Campylobacterota > Campylobacter)
Genes are placed on KEGG's reference pathway by orthology. The organism may not use every step.
Only part of this genome's gene assignments is listed here.

[Reactions]
- Succinate <=> Fumarate. Quinone + Succinate <=> Hydroquinone + Fumarate (R02164, EC 1.3.5.1). Catalysed by succinate dehydrogenase flavoprotein subunit: frdA (CONCH_0342); succinate dehydrogenase iron-sulfur subunit: frdB (CONCH_0343); succinate dehydrogenase subunit C: frdC (CONCH_0341).
- Pyruvate => (S)-2-Acetolactate. (S)-2-Acetolactate + CO2 <=> 2 Pyruvate (R00226, EC 2.2.1.6). Catalysed by acetolactate synthase I/II/III large subunit: ilvI (CONCH_0829); acetolactate synthase I/III small subunit: ilvH (CONCH_0828).
- Pyruvate => Acetyl-CoA. 2 Reduced ferredoxin + Acetyl-CoA + CO2 + 2 H+ <=> 2 Oxidized ferredoxin + Pyruvate + CoA (R01196, EC 1.2.7.1, 1.2.7.11). Catalysed by 2-oxoglutarate/2-oxoacid ferredoxin oxidoreductase subunit alpha: oorA (CONCH_0832); 2-oxoglutarate/2-oxoacid ferredoxin oxidoreductase subunit beta: oorB (CONCH_0831); pyruvate-ferredoxin/flavodoxin oxidoreductase: por (CONCH_0390).

The pathway described above: Butanoate metabolism - Campylobacter lari subsp. concheus LMG 11760
KEGG pathway cll00650
Class: Metabolism > Carbohydrate metabolism
